Vitamin B6 metabolism in an organism or community that the file does not name
Subsystem of P. vulgatus ATCC 8482 (complicatedZ/CGP), a genome-scale metabolic model of an organism or community that the file does not name. It holds 8 reactions and 6 genes.
The model file names no subsystems; reactions are grouped by the subsystem or pathway that their identifiers have in BiGG, VMH, KEGG or MetaCyc, so a group may be only a fragment of its pathway.

1. pyridoxine 5'-phosphate synthase, EC 2.6.99.2
   1-deoxy-D-xylulose5-phosphate + 3-Amino-2-oxopropyl phosphate → 2 H2O + Phosphate + H+ + Pyridoxine phosphate  (cytosol)
   Genes: AOEDCJNG_00504

2. 4-phospho-D-erythronate:NAD+ 2-oxidoreductase, EC 1.1.1.290
   NAD + 4-Phosphoerythronate ⇌ NADH + H+ + 2-Oxo-3-hydroxy-4-phosphobutanoate  (cytosol)
   Genes: AOEDCJNG_01099

3. O-Phospho-4-hydroxy-L-threonine:2-oxoglutarate aminotransferase, EC 2.6.1.52
   2-Oxoglutarate + 4-(Phosphonooxy)-threonine ⇌ L-Glutamate + 2-Oxo-3-hydroxy-4-phosphobutanoate  (cytosol)
   Genes: AOEDCJNG_03351

4. ATP:pyridoxal 5'-phosphotransferase, EC 2.7.1.35
   ATP + Pyridoxal → ADP + Pyridoxal phosphate + H+  (cytosol)
   Genes: AOEDCJNG_00905

5. O-Phospho-4-hydroxy-L-threonine phospho-lyase (adding water), EC 4.2.3.1
   H2O + 4-(Phosphonooxy)-threonine → Phosphate + 4-Hydroxy-L-threonine  (cytosol)
   Genes: AOEDCJNG_02120

6. ATP:pyridoxine 5'-phosphotransferase, EC 2.7.1.-, 2.7.1.35
   ATP + Pyridoxol → ADP + H+ + Pyridoxine phosphate  (cytosol)
   Genes: AOEDCJNG_00905

7. ATP:pyridoxal 5'-phosphotransferase, EC 2.7.1.35
   ATP + PM → ADP + H+ + Pyridoxamine phosphate  (cytosol)
   Genes: AOEDCJNG_00905

8. NAD-dependent threonine 4-phosphate dehydrogenase, EC 1.1.1.262
   NAD + 4-(Phosphonooxy)-threonine ⇌ NADH + H+ + 2-Amino-3-oxo-4-phosphonooxybutyrate  (cytosol)
   Genes: AOEDCJNG_02687